# Cardiolipin Biosynthesis CL(i-12:0/i-15:0/a-17:0/i-14:0) (SMP0052094, PW053002)

Organism: Homo sapiens
Category: Disease

## Reactions
1. NADH + Dihydroxyacetone phosphate + Hydrogen Ion => NAD + Glycerol 3-phosphate; catalysed by Glycerol-3-phosphate dehydrogenase [NAD(+)], cytoplasmic (GPD1)
2. Isododecanoyl-CoA + Glycerol 3-phosphate => Coenzyme A + LPA(i-12:0/0:0); catalysed by Glycerol-3-phosphate acyltransferase 1, mitochondrial (GPAM)
3. LPA(i-12:0/0:0) + Isopentadecanoyl-CoA => Coenzyme A + PA(i-12:0/i-15:0); catalysed by 1-acyl-sn-glycerol-3-phosphate acyltransferase epsilon (AGPAT5)
4. Cytidine triphosphate + PA(i-12:0/i-15:0) => Pyrophosphate + CDP-DG(i-12:0/i-15:0); catalysed by Phosphatidate cytidylyltransferase 2 (CDS2); EC 2.7.7.41
5. Glycerol 3-phosphate + CDP-DG(i-12:0/i-15:0) => PGP(i-12:0/i-15:0) + Cytidine monophosphate; catalysed by CDP-diacylglycerol--glycerol-3-phosphate 3-phosphatidyltransferase, mitochondrial (PGS1); EC 2.7.8.5
6. PGP(i-12:0/i-15:0) + Water => PG(i-12:0/i-15:0) + Phosphate; catalysed by Phosphatidylglycerophosphatase and protein-tyrosine phosphatase 1 (PTPMT1)
7. CDP-DG(a-17:0/i-14:0) + PG(i-12:0/i-15:0) => Cytidine monophosphate + CL(i-12:0/i-15:0/a-17:0/i-14:0); catalysed by Cardiolipin synthase (CRLS1)

## Linked pathways
Glycolysis via Dihydroxyacetone phosphate

## Proteins
Phosphatidate cytidylyltransferase 2 (CDS2, O95674); Cardiolipin synthase (CRLS1, Q9UJA2); CDP-diacylglycerol--glycerol-3-phosphate 3-phosphatidyltransferase, mitochondrial (PGS1, Q32NB8); Glycerol-3-phosphate acyltransferase 1, mitochondrial (GPAM, Q9HCL2); Glycerol-3-phosphate dehydrogenase [NAD(+)], cytoplasmic (GPD1, P21695); Phosphatidylglycerophosphatase and protein-tyrosine phosphatase 1 (PTPMT1, Q8WUK0); 1-acyl-sn-glycerol-3-phosphate acyltransferase epsilon (AGPAT5, Q9NUQ2)

## Metabolites
CDP-DG(a-17:0/i-14:0); CDP-DG(i-12:0/i-15:0); CL(i-12:0/i-15:0/a-17:0/i-14:0); Coenzyme A; Cytidine monophosphate; Cytidine triphosphate; Dihydroxyacetone phosphate; Glycerol 3-phosphate; Hydrogen Ion; Isododecanoyl-CoA; Isopentadecanoyl-CoA; LPA(i-12:0/0:0); NAD; NADH; PA(i-12:0/i-15:0); PG(i-12:0/i-15:0); PGP(i-12:0/i-15:0); Phosphate; Pyrophosphate; Water

## Summary
Cardiolipin (CL) is an important component of the inner mitochondrial membrane where it constitutes about 20% of the total lipid composition. It is essential for the optimal function of numerous enzymes that are involved in mitochondrial energy metabolism. (Wikipedia) Cardiolipin biosynthesis occurs mainly in the mitochondria, but there also exists an alternative synthesis route for CDP-diacylglycerol that takes place in the endoplasmic reticulum. This second route may supplement this pathway. All membrane-localized enzymes are coloured dark green in the image. First, dihydroxyacetone phosphate (or glycerone phosphate) from glycolysis is used by the cytosolic enzyme glycerol-3-phosphate dehydrogenase [NAD(+)] to synthesize sn-glycerol 3-phosphate. Second, the mitochondrial outer membrane enzyme glycerol-3-phosphate acyltransferase esterifies an acyl-group to the sn-1 position of sn-glycerol 3-phosphate to form 1-acyl-sn-glycerol 3-phosphate (lysophosphatidic acid or LPA). Third, the enzyme 1-acyl-sn-glycerol-3-phosphate acyltransferase converts LPA into phosphatidic acid (PA or 1,2-diacyl-sn-glycerol 3-phosphate) by esterifying an acyl-group to the sn-2 position of the glycerol backbone. PA is then transferred to the inner mitochondrial membrane to continue cardiolipin synthesis. Fourth, magnesium-dependent phosphatidate cytidylyltransferase catalyzes the conversion of PA into CDP-diacylglycerol. Fifth, CDP-diacylglycerol--glycerol-3-phosphate 3-phosphatidyltransferase synthesizes phosphatidylglycerophosphate (PGP). Sixth, phosphatidylglycerophosphatase and protein-tyrosine phosphatase dephosphorylates PGP to form phosphatidylglycerol (PG). Last, cardiolipin synthase catalyzes the synthesis of cardiolipin by transferring a phosphatidyl group from a second CDP-diacylglycerol to PG. It requires a divalent metal cation cofactor. Newly synthesized cardiolipins undergo remodeling, a process carried out by the enzyme tafazzin. A mutated tafazzin gene disrupts this post-synthetic remodeling and causes Barth syndrome (BTHS), an X-linked human disease (PMID: 16973164). BTHS patients seem to lack acyl specificity and consequently, many potential cardiolipin species can exist (PMID: 16226238).

## References
PMID 16678169, PMID 21173190, PMID 22409430, PMID 18238778, PMID 16460752, PMID 24549054, PMID 7772607, PMID 14702039, PMID 17974005